AGORA 1.03 Proteus penneri ATCC 35198: Thiamine metabolism
Organism: Proteus penneri ATCC 35198
8 reactions and 11 genes.

1. 4-amino-5-hydroxymethyl-2-methylpyrimidine synthetase
   5-amino-1-(5-phospho-D-ribosyl)imidazole + H2O -> 4-Amino-5-hydroxymethyl-2-methylpyrimidine + glycolaldehyde + 0.5 O2 + phosphate  (cytosol)
   Genes: g.1703.peg.768 or g.1703.peg.429

2. hydroxymethylpyrimidine kinase (ATP), EC 2.7.1.49
   4-Amino-5-hydroxymethyl-2-methylpyrimidine + ATP -> 4-Amino-2-methyl-5-phosphomethylpyrimidine + ADP + H+  (cytosol)
   Genes: g.1703.peg.580 or g.1703.peg.496

3. phosphomethylpyrimidine kinase, EC 2.7.4.7
   4-Amino-2-methyl-5-phosphomethylpyrimidine + ATP -> 2-Methyl-4-amino-5-hydroxymethylpyrimidine diphosphate + ADP  (cytosol)
   Genes: g.1703.peg.496 or g.1703.peg.580

4. thiamine-phosphate diphosphorylase, EC 2.5.1.3
   2-Methyl-4-amino-5-hydroxymethylpyrimidine diphosphate + 4-Methyl-5-(2-phosphoethyl)-thiazole + H+ -> Diphosphate + Thiamin monophosphate  (cytosol)
   Genes: g.1703.peg.875

5. thiamine-phosphate kinase, EC 2.7.4.16
   ATP + Thiamin monophosphate -> ADP + Thiamine diphosphate  (cytosol)
   Genes: g.1703.peg.1636

6. thiazole phosphate synthesis
   ATP + L-cysteine + 1-deoxy-D-xylulose 5-phosphate + L-tyrosine -> 4-Hydroxy-benzyl alcohol + 4-Methyl-5-(2-phosphoethyl)-thiazole + L-alanine + AMP + CO2 + H2O + H+ + Diphosphate  (cytosol)
   Genes: g.1703.peg.93 and g.1703.peg.414 and unknown gene and g.1703.peg.223 and unknown genes

7. thiamine kinase, EC 2.7.1.89
   ATP + Thiamin -> ADP + H+ + Thiamin monophosphate  (cytosol)
   Genes: g.1703.peg.3065

8. thiaminase, EC 3.5.99.2
   H2O + Thiamin -> 4-Amino-5-hydroxymethyl-2-methylpyrimidine + 4-Methyl-5-(2-hydroxyethyl)-thiazole + H+  (cytosol)
   Genes: g.1703.peg.4456